One subsystem of SRR22360833_bin.12 (ParkinsonLab/Chicken_microbiome), a genome-scale metabolic model of an organism or community that the file does not name: 13 reactions and 2 genes.

- H+ + ADP + Phosphoenolpyruvate => ATP + Pyruvate in the cytosol. ATP:pyruvate 2-O-phosphotransferase (EC 2.7.1.40), encoded by k141_74653_1830_106. KEGG R00200; MetaNetX MNXR103371.
- H+ + Phosphoenolpyruvate + GDP => Pyruvate + GTP in the cytosol. GTP:pyruvate 2-O-phosphotransferase (EC 2.7.1.40), encoded by k141_74653_1830_106. KEGG R00430; MetaNetX MNXR100460.
- H+ + Phosphoenolpyruvate + CDP => Pyruvate + CTP in the cytosol. CTP:pyruvate 2-O-phosphotransferase (EC 2.7.1.40), encoded by k141_74653_1830_106. KEGG R00572; MetaNetX MNXR103373.
- H+ + Phosphoenolpyruvate + UDP => Pyruvate + UTP in the cytosol. UTP:pyruvate 2-O-phosphotransferase (EC 2.7.1.40), encoded by k141_74653_1830_106. KEGG R00659; MetaNetX MNXR103372.
- H+ + Phosphoenolpyruvate + IDP => Pyruvate + ITP in the cytosol. ITP:pyruvate 2-O-phosphotransferase (EC 2.7.1.40), encoded by k141_74653_1830_106. KEGG R00724; MetaNetX MNXR103374.
- D-glucose-6-phosphate <=> D-fructose-6-phosphate in the cytosol. D-glucose-6-phosphate aldose-ketose-isomerase (EC 5.3.1.9), encoded by k141_96430_11831_10689. KEGG R00771; MetaNetX MNXR106678.
- beta-D-Glucose 6-phosphate <=> D-fructose-6-phosphate in the cytosol. beta-D-Glucose 6-phosphate ketol-isomerase (EC 5.3.1.9), encoded by k141_96430_11831_10689.
- H+ + Phosphoenolpyruvate + dADP => Pyruvate + dATP in the cytosol. dATP:pyruvate 2-O-phosphotransferase (EC 2.7.1.40), encoded by k141_74653_1830_106. KEGG R01138; MetaNetX MNXR97145.
- H+ + Phosphoenolpyruvate + dGDP => Pyruvate + dGTP in the cytosol. dGTP:pyruvate 2-O-phosphotransferase (EC 2.7.1.40), encoded by k141_74653_1830_106. KEGG R01858; MetaNetX MNXR95613.
- H+ + Phosphoenolpyruvate + NDP => Pyruvate + NTP in the cytosol. NTP:pyruvate O2-phosphotransferase (EC 2.7.1.40), encoded by k141_74653_1830_106. KEGG R02320; MetaNetX MNXR107441.
- D-glucose-6-phosphate <=> beta-D-Glucose 6-phosphate in the cytosol. alpha-D-Glucose 6-phosphate ketol-isomerase (EC 5.3.1.9), encoded by k141_96430_11831_10689.
- ATP + D-Tagatose 6-phosphate => H+ + ADP + D-Tagatose 1,6-biphosphate in the cytosol. ATP:D-tagatose-6-phosphate 1-phosphotransferase (EC 2.7.1.56), no gene assigned. KEGG R03236; MetaNetX MNXR102509.
- 6-O-phosphonato-alpha-D-glucopyranose <=> 6-O-phosphonato-beta-D-fructofuranose in the cytosol. alpha-D-Glucose 6-phosphate ketol-isomerase (EC 5.3.1.9), encoded by k141_96430_11831_10689.

Subsystem: glycolysis I (from glucose 6-phosphate)